Purine metabolism in Homo sapiens
Subsystem of HBEC_with_HMPV_VBOF (MSBIDynamics/HMPV-Host-VBOF), a genome-scale metabolic model of Homo sapiens. It holds 11 reactions and 7 genes.
The model file names no subsystems; reactions are grouped by the subsystem or pathway that their identifiers have in BiGG, VMH, KEGG or MetaCyc, so a group may be only a fragment of its pathway.

1. Adenylate kinase  mitochondrial (ADK1m), EC 2.7.4.3
   AMP + ATP <-> 2 ADP  (mitochondria)
   Genes: AK2 or AK2 or AK2 or AK4 or AK4 or AK4

2. Adenosine kinase, mitochondria (ADNK1m), EC 2.7.1.74, 2.7.1.20
   Adenosine + ATP -> ADP + AMP + H+  (mitochondria)

3. Nucleoside diphosphate kinase  ATPIDP (NDPK9), EC 2.7.4.6
   ATP + IDP <-> ADP + ITP  (cytosol)
   Genes: NME3 or (NME2 and NME1) or NME7 or (NME1 and NME2) or NME6 or NME7

4. Nucleoside-diphosphate kinase (ATP:IDP), nuclear (NDPK9n), EC 2.7.4.6
   ATP + IDP <-> ADP + ITP  (nucleus)
   Genes: (NME1 and NME2) or (NME2 and NME1)

5. Nucleoside-diphosphate kinase (ATP:GDP), nuclear (NDPK1n), EC 2.7.4.6
   ATP + GDP <-> ADP + GTP  (nucleus)
   Genes: (NME2 and NME1) or (NME2 and NME1)

6. Nucleoside-diphosphate kinase (ATP:UDP), nuclear (NDPK2n), EC 2.7.4.6
   ATP + UDP <-> ADP + UTP  (nucleus)
   Genes: (NME1 and NME2) or (NME2 and NME1)

7. Nucleoside-diphosphate kinase (ATP:CDP),nuclear (NDPK3n), EC 2.7.4.6
   ATP + CDP <-> ADP + CTP  (nucleus)
   Genes: (NME1 and NME2) or (NME2 and NME1)

8. Nucleoside-diphosphate kinase (ATP:dTDP), nuclear (NDPK4n), EC 2.7.4.6
   ATP + DTDP <-> ADP + DTTP  (nucleus)
   Genes: (NME1 and NME2) or (NME1 and NME2)

9. Nucleoside-diphosphate kinase (ATP:dGDP), nuclear (NDPK5n), EC 2.7.4.6
   ATP + DGDP <-> ADP + DGTP  (nucleus)
   Genes: (NME2 and NME1) or (NME2 and NME1)

10. Nucleoside-diphosphate kinase (ATP:dUDP), nuclear (NDPK6n), EC 2.7.4.6
   ATP + DUDP <-> ADP + DUTP  (nucleus)
   Genes: (NME1 and NME2) or (NME2 and NME1)

11. Nucleoside-diphosphate kinase (ATP:dADP), nuclear (NDPK8n), EC 2.7.4.6
   ATP + DADP <-> ADP + DATP  (nucleus)
   Genes: (NME1 and NME2) or (NME1 and NME2)

Genes: AK2, AK4, NME3, NME2, NME1, NME7, NME6